A KEGG organism pathway
Organism: Lysinibacillus sp. 2017 (Prokaryotes > Bacteria > Bacilli > Lysinibacillus)
Derived from the reference map by orthology, which does not show that the pathway is active here.

[Reactions]
  D-glycero-beta-D-manno-Heptose 1,7-bisphosphate => D-glycero-beta-D-manno-Heptose 1-phosphate. D-glycero-beta-D-manno-Heptose 1,7-bisphosphate + H2O <=> D-glycero-beta-D-manno-Heptose 1-phosphate + Orthophosphate (R05647, EC 3.1.3.82). Catalysed by D-glycero-D-manno-heptose 1,7-bisphosphate phosphatase: DCE79_05800.
  D-glycero-alpha-D-manno-Heptose 1,7-bisphosphate => D-glycero-alpha-D-manno-Heptose 1-phosphate. D-glycero-alpha-D-manno-Heptose 1,7-bisphosphate + H2O <=> D-glycero-alpha-D-manno-Heptose 1-phosphate + Orthophosphate (R09771, EC 3.1.3.83). Catalysed by D-glycero-D-manno-heptose 1,7-bisphosphate phosphatase: DCE79_05800.

This pathway is Lipopolysaccharide biosynthesis - Lysinibacillus sp. 2017.
KEGG pathway lyz00540
Class: Metabolism > Glycan biosynthesis and metabolism
